Benzoate degradation in Pediococcus pentosaceus ATCC 25745
Subsystem of 278197.12 (emmamglass/ProbioticsAndWomensHealth), a genome-scale metabolic model of Pediococcus pentosaceus ATCC 25745. It holds 3 reactions and 4 genes.
The model file names no subsystems; reactions are grouped by the subsystem or pathway that their identifiers have in BiGG, VMH, KEGG or MetaCyc, so a group may be only a fragment of its pathway.
The model names genes by KEGG entries, such as sfo:Z042_26190. These are probably homologs, not this organism's own genes.

1. 4-Carboxymuconolactone carboxy-lyase (rxn02483_c), EC 4.1.1.44
   4-Carboxymuconolactone + H+ → 3-oxoadipate-enol-lactone + CO2  (cytosol)
   Genes: sfo:Z042_26190 or ppe:PEPE_1682

2. 4-Carboxymethylbut-3-en-4-olide enol-lactonohydrolase (rxn02144_c), EC 3.1.1.24
   3-oxoadipate-enol-lactone + H2O ⇌ 3-Oxoadipate + H+  (cytosol)
   Genes: lcr:LCRIS_00967

3. 4-oxalocrotonate tautomerase (rxn02788_c), EC 5.3.2.-, 5.3.2.6
   2-Hydroxymuconate ⇌ 4-Oxalocrotonate  (cytosol)
   Genes: ppe:PEPE_0914